Dioxin degradation - Escherichia coli SMS-3-5 (environmental)
KEGG pathway ecm00621
Organism: Escherichia coli SMS-3-5 (environmental) (Prokaryotes > Bacteria > Enterobacteria > Escherichia)
The steps and any description are KEGG's general ones. This genome's genes are matched to them by orthology.
Class: Metabolism > Xenobiotics biodegradation and metabolism

Reactions:
* 2-Hydroxy-2,4-pentadienoate => 4-Hydroxy-2-oxopentanoate. 2-Hydroxy-2,4-pentadienoate + H2O <=> 4-Hydroxy-2-oxopentanoate (R02601, EC 4.2.1.80). Catalysed by 2-keto-4-pentenoate hydratase: mhpD (EcSMS35_0381).
* 4-Hydroxy-2-oxopentanoate => Pyruvate + Acetaldehyde. Acetaldehyde + Pyruvate <=> 4-Hydroxy-2-oxopentanoate (R00750, EC 4.1.3.39). Catalysed by 4-hydroxy 2-oxovalerate aldolase: mhpE (EcSMS35_0383).
* Acetaldehyde => Acetyl-CoA. Acetaldehyde + CoA + NAD+ <=> Acetyl-CoA + NADH + H+ (R00228, EC 1.2.1.10). Catalysed by acetaldehyde dehydrogenase: mhpF (EcSMS35_0382).
* 2-Hydroxymuconate <=> gamma-Oxalocrotonate (R03966, EC 5.3.2.6). Catalysed by 4-oxalocrotonate tautomerase: EcSMS35_1713.
